SRR9222396.asm1 (Gibbons-Lab/2021_microbiome_course_data): Fatty Acid Metabolism
Organism: an organism or community that the file does not name
7 reactions and 3 genes.
The model file names no subsystems; reactions are grouped by the subsystem or pathway that their identifiers have in BiGG, VMH, KEGG or MetaCyc, so a group may be only a fragment of its pathway.

reaction | equation | compartment | EC | gene rule | PMID
24DECOAR: 2 4 dienoyl CoA reductase | 2 trans 4 cis decadienoyl CoA + H+ + NADPH -> Trans-Dec-2-enoyl-CoA + NADP+ | cytosol | - | k141_189_2 | -
DESAT18: Stearoyl CoA desaturase  n C180CoA   n C181CoA | H+ + NADPH + O2 + Stearoyl-CoA (n-C18:0CoA) -> 2 H2O + NADP+ + Octadecenoyl-CoA (n-C18:1CoA) | cytosol | 1.14.19.1 | - | -
FAO11 | ATP + 8 CoA + 6 FAD + 7 H2O + Hexadecenoate (n-C16:1) + 7 NAD+ -> 8 Acetyl-CoA + AMP + 6 FADH2 + 7 H+ + 7 NADH + Diphosphate | cytosol | - | - | -
FAS120: Fatty acid synthase  n C120 | Decanoate (n-C10:0) + 3 H+ + Malonyl CoA + 2 NADPH -> CO2 + CoA + Dodecanoate (n-C12:0) + H2O + 2 NADP+ | cytosol | 2.3.1.85 | - | -
FAS160: Fatty acid synthase  n C160 | 3 H+ + Malonyl CoA + 2 NADPH + Tetradecanoate (n-C14:0) -> CO2 + CoA + H2O + Hexadecanoate (n-C16:0) + 2 NADP+ | cytosol | 2.3.1.85 | - | -
FAS181: Fatty acid synthase  n C181 | 4 H+ + Hexadecanoate (n-C16:0) + Malonyl CoA + 3 NADPH + O2 -> CO2 + CoA + 3 H2O + 3 NADP+ + Octadecenoate (n-C18:1) | cytosol | - | - | -
MCD: Malonyl-CoA Decarboxylase cytoplasmic | H+ + Malonyl CoA -> Acetyl-CoA + CO2 | cytosol | 4.1.1.9 | k141_189_37 and k141_192_25 | -